SRR9206021.asm1 (Gibbons-Lab/2021_microbiome_course_data): Amino acid metabolism: Valine, Leucine and Isoleucine biosynthesis
Organism: an organism or community that the file does not name
3 reactions and 3 genes.
The model file names no subsystems; reactions are grouped by the subsystem or pathway that their identifiers have in BiGG, VMH, KEGG or MetaCyc, so a group may be only a fragment of its pathway.

1. Acetolactate synthase (step 2)
   2-(alpha-Hydroxyethyl)thiamine diphosphate + Pyruvate => (S)-2-Acetolactate + Thiamine diphosphate  (cytosol)
   Genes: k141_136_16 or k141_38_115

2. Ketol-acid reductoisomerase
   (S)-2-Aceto-2-hydroxybutanoate => (R)-3-Hydroxy-3-methyl-2-oxopentanoate  (cytosol)
   Genes: k141_136_13

3. Ketol-acid reductoisomerase, (R)-2,3-Dihydroxy-3-methylpentanoate forming
   (R)-3-Hydroxy-3-methyl-2-oxopentanoate + H+ + NADPH => (R)-2,3-Dihydroxy-3-methylpentanoate + NADP+  (cytosol)
   Genes: k141_136_13